Formation and hydrolysis of cholesterol esters in Homo sapiens
Subsystem of blankName (saracardoso/Metabolic_Models), a genome-scale metabolic model of Homo sapiens. It holds 173 reactions and 4 genes.

- cholesterol-ester-laur + H2O → cholesterol + H+ + lauric acid in the lysosome. MAR03538 (EC 3.1.1.13), encoded by LIPA or CEL.
- cholesterol-ester-tridec + H2O → cholesterol + H+ + tridecylic acid in the lysosome. MAR03539 (EC 3.1.1.13), encoded by LIPA or CEL.
- cholesterol-ester-myrist + H2O → cholesterol + H+ + myristic acid in the lysosome. MAR03540 (EC 3.1.1.13), encoded by LIPA or CEL.
- cholesterol-ester-9-tetrade + H2O → (9E)-tetradecenoic acid + cholesterol + H+ in the lysosome. MAR03541 (EC 3.1.1.13), encoded by LIPA or CEL.
- cholesterol-ester-7-tetrade + H2O → (7Z)-tetradecenoic acid + cholesterol + H+ in the lysosome. MAR03542 (EC 3.1.1.13), encoded by LIPA or CEL.
- cholesterol-ester-5-tetra + H2O → cholesterol + H+ + physeteric acid in the lysosome. MAR03543 (EC 3.1.1.13), encoded by LIPA or CEL.
- cholesterol-ester-penta + H2O → cholesterol + H+ + pentadecylic acid in the lysosome. MAR03544 (EC 3.1.1.13), encoded by LIPA or CEL.
- cholesterol-ester-palm + H2O → cholesterol + H+ + palmitate in the lysosome. MAR03545 (EC 3.1.1.13), encoded by LIPA or CEL. PMID 11230747, 8112342.
- cholesterol-ester-7-hexa + H2O → 7-palmitoleic acid + cholesterol + H+ in the lysosome. MAR03546 (EC 3.1.1.13), encoded by LIPA or CEL.
- cholesterol-ester-palmn + H2O → cholesterol + H+ + palmitolate in the lysosome. MAR03547 (EC 3.1.1.13), encoded by LIPA or CEL.
- cholesterol-ester-hepta + H2O → cholesterol + H+ + margaric acid in the lysosome. MAR03548 (EC 3.1.1.13), encoded by LIPA or CEL.
- cholesterol-ester-10-hepta + H2O → (10Z)-heptadecenoic acid + cholesterol + H+ in the lysosome. MAR03549 (EC 3.1.1.13), encoded by LIPA or CEL.
- cholesterol-ester-9-heptade + H2O → 9-heptadecylenic acid + cholesterol + H+ in the lysosome. MAR03550 (EC 3.1.1.13), encoded by LIPA or CEL.
- cholesterol-ester-stea + H2O → cholesterol + H+ + stearate in the lysosome. MAR03551 (EC 3.1.1.13), encoded by LIPA or CEL. PMID 11230747, 8112342.
- cholesterol-ester-ol + H2O → cholesterol + H+ + oleate in the lysosome. MAR03552 (EC 3.1.1.13), encoded by LIPA or CEL. PMID 11230747, 8112342.
- cholesterol-ester-13-octade + H2O → (13Z)-octadecenoic acid + cholesterol + H+ in the lysosome. MAR03553 (EC 3.1.1.13), encoded by LIPA or CEL.
- cholesterol-ester-cis-vac + H2O → cholesterol + cis-vaccenic acid + H+ in the lysosome. MAR03554 (EC 3.1.1.13), encoded by LIPA or CEL.
- cholesterol-ester-9-octa + H2O → cholesterol + elaidate + H+ in the lysosome. MAR03555 (EC 3.1.1.13), encoded by LIPA or CEL.
- cholesterol-ester-7-octade + H2O → (7Z)-octadecenoic acid + cholesterol + H+ in the lysosome. MAR03556 (EC 3.1.1.13), encoded by LIPA or CEL.
- cholesterol-ester-6,9-octa + H2O → (6Z,9Z)-octadecadienoic acid + cholesterol + H+ in the lysosome. MAR03557 (EC 3.1.1.13), encoded by LIPA or CEL.
- cholesterol-ester-nanode + H2O → cholesterol + H+ + nonadecylic acid in the lysosome. MAR03558 (EC 3.1.1.13), encoded by LIPA or CEL.
- cholesterol-ester-eico + H2O → cholesterol + eicosanoate + H+ in the lysosome. MAR03559 (EC 3.1.1.13), encoded by LIPA or CEL.
- cholesterol-ester-13-eicose + H2O → (13Z)-eicosenoic acid + cholesterol + H+ in the lysosome. MAR03560 (EC 3.1.1.13), encoded by LIPA or CEL.
- cholesterol-ester-11-eico + H2O → cholesterol + cis-gondoic acid + H+ in the lysosome. MAR03561 (EC 3.1.1.13), encoded by LIPA or CEL.
- cholesterol-ester-9-eicose + H2O → 9-eicosenoic acid + cholesterol + H+ in the lysosome. MAR03562 (EC 3.1.1.13), encoded by LIPA or CEL.
- cholesterol-ester-8,11-eico + H2O → 8,11-eicosadienoic acid + cholesterol + H+ in the lysosome. MAR03563 (EC 3.1.1.13), encoded by LIPA or CEL.
- cholesterol-ester-5,8,11-eico + H2O → cholesterol + H+ + mead acid in the lysosome. MAR03564 (EC 3.1.1.13), encoded by LIPA or CEL.
- cholesterol-ester-heneico + H2O → cholesterol + H+ + henicosanoic acid in the lysosome. MAR03565 (EC 3.1.1.13), encoded by LIPA or CEL.
- cholesterol-ester-docosa + H2O → behenic acid + cholesterol + H+ in the lysosome. MAR03566 (EC 3.1.1.13), encoded by LIPA or CEL.
- cholesterol-ester-13-docose + H2O → cholesterol + cis-erucic acid + H+ in the lysosome. MAR03567 (EC 3.1.1.13), encoded by LIPA or CEL.
- cholesterol-ester-11-docose + H2O → cholesterol + cis-cetoleic acid + H+ in the lysosome. MAR03568 (EC 3.1.1.13), encoded by LIPA or CEL.
- cholesterol-ester-trico + H2O → cholesterol + H+ + tricosanoic acid in the lysosome. MAR03569 (EC 3.1.1.13), encoded by LIPA or CEL.
- cholesterol-ester-tetraco + H2O → cholesterol + H+ + lignocerate in the lysosome. MAR03570 (EC 3.1.1.13), encoded by LIPA or CEL.
- cholesterol-ester-15-tetra + H2O → cholesterol + H+ + nervonic acid in the lysosome. MAR03571 (EC 3.1.1.13), encoded by LIPA or CEL.
- cholesterol-ester-hexacosa + H2O → cerotic acid + cholesterol + H+ in the lysosome. MAR03572 (EC 3.1.1.13), encoded by LIPA or CEL.
- cholesterol-ester-hexecose + H2O → cholesterol + H+ + ximenic acid in the lysosome. MAR03573 (EC 3.1.1.13), encoded by LIPA or CEL.
- cholesterol-ester-linolen + H2O → cholesterol + H+ + linolenate in the lysosome. MAR03574 (EC 3.1.1.13), encoded by LIPA or CEL.
- cholesterol-ester-6,9,12,15-octa + H2O → cholesterol + H+ + stearidonic acid in the lysosome. MAR03575 (EC 3.1.1.13), encoded by LIPA or CEL.
- cholesterol-ester-8,11,14,17-eico + H2O → cholesterol + H+ + omega-3-arachidonic acid in the lysosome. MAR03576 (EC 3.1.1.13), encoded by LIPA or CEL.
- cholesterol-ester-5,8,11,14,17-eico + H2O → cholesterol + EPA + H+ in the lysosome. MAR03577 (EC 3.1.1.13), encoded by LIPA or CEL.
- cholesterol-ester-7,10,13,16,19-docosa + H2O → cholesterol + DPA + H+ in the lysosome. MAR03578 (EC 3.1.1.13), encoded by LIPA or CEL.
- cholesterol-ester-9,12,15,18,21-tetra + H2O → (9Z,12Z,15Z,18Z,21Z)-TPA + cholesterol + H+ in the lysosome. MAR03579 (EC 3.1.1.13), encoded by LIPA or CEL.
- cholesterol-ester-6,9,12,15,18,21-tetra + H2O → (6Z,9Z,12Z,15Z,18Z,21Z)-THA + cholesterol + H+ in the lysosome. MAR03580 (EC 3.1.1.13), encoded by LIPA or CEL.
- cholesterol-ester-4,7,10,13,16,19-doco + H2O → cholesterol + DHA + H+ in the lysosome. MAR03581 (EC 3.1.1.13), encoded by LIPA or CEL.
- cholesterol-ester-11,14,17-eico + H2O → (11Z,14Z,17Z)-eicosatrienoic acid + cholesterol + H+ in the lysosome. MAR03582 (EC 3.1.1.13), encoded by LIPA or CEL.
- cholesterol-ester-13,16,19-doco + H2O → 13,16,19-docosatrienoic acid + cholesterol + H+ in the lysosome. MAR03583 (EC 3.1.1.13), encoded by LIPA or CEL.
- cholesterol-ester-10,13,16,19-docosa + H2O → 10,13,16,19-docosatetraenoic acid + cholesterol + H+ in the lysosome. MAR03584 (EC 3.1.1.13), encoded by LIPA or CEL.
- cholesterol-ester-12,15,18,21-tetracosa + H2O → 12,15,18,21-tetracosatetraenoic acid + cholesterol + H+ in the lysosome. MAR03585 (EC 3.1.1.13), encoded by LIPA or CEL.
- cholesterol-ester-lin + H2O → cholesterol + H+ + linoleate in the lysosome. MAR03586 (EC 3.1.1.13), encoded by LIPA or CEL. PMID 11230747, 8112342.
- cholesterol-ester-gamma-lin + H2O → cholesterol + gamma-linolenate + H+ in the lysosome. MAR03587 (EC 3.1.1.13), encoded by LIPA or CEL.
- cholesterol-ester-dihomo-gamma + H2O → cholesterol + dihomo-gamma-linolenate + H+ in the lysosome. MAR03588 (EC 3.1.1.13), encoded by LIPA or CEL.
- cholesterol-ester-arach + H2O → arachidonate + cholesterol + H+ in the lysosome. MAR03589 (EC 3.1.1.13), encoded by LIPA or CEL. PMID 11230747, 8112342.
- cholesterol-ester-7,10,13,16-docosa + H2O → adrenic acid + cholesterol + H+ in the lysosome. MAR03590 (EC 3.1.1.13), encoded by LIPA or CEL.
- cholesterol-ester-9,12,15,18-tetraco + H2O → (9Z,12Z,15Z,18Z)-TTA + cholesterol + H+ in the lysosome. MAR03591 (EC 3.1.1.13), encoded by LIPA or CEL.
- cholesterol-ester-6,9,12,15,18-tetraco + H2O → (6Z,9Z,12Z,15Z,18Z)-TPA + cholesterol + H+ in the lysosome. MAR03592 (EC 3.1.1.13), encoded by LIPA or CEL.
- cholesterol-ester-4,7,10,13,16-docosa + H2O → (4Z,7Z,10Z,13Z,16Z)-DPA + cholesterol + H+ in the lysosome. MAR03593 (EC 3.1.1.13), encoded by LIPA or CEL.
- cholesterol-ester-11,14-eicosa + H2O → (11Z,14Z)-eicosadienoic acid + cholesterol + H+ in the lysosome. MAR03594 (EC 3.1.1.13), encoded by LIPA or CEL.
- cholesterol-ester-13,16-docosa + H2O → (13Z,16Z)-docosadienoic acid + cholesterol + H+ in the lysosome. MAR03595 (EC 3.1.1.13), encoded by LIPA or CEL.
- cholesterol-ester-10,13,16-docosa + H2O → 10,13,16-docosatriynoic acid + cholesterol + H+ in the lysosome. MAR03596 (EC 3.1.1.13), encoded by LIPA or CEL.
- cholesterol + lauroyl-CoA → cholesterol-ester-laur + CoA in the endoplasmic reticulum. MAR03625 (EC 2.3.1.26), encoded by SOAT1 or SOAT2. Closed in the default model.
- cholesterol-ester-laur + H2O → cholesterol + H+ + lauric acid in the endoplasmic reticulum. MAR03684 (EC 3.1.1.13), encoded by LIPA or CEL. Closed in the default model.
- cholesterol + tridecanoyl-CoA → cholesterol-ester-tridec + CoA in the endoplasmic reticulum. MAR03626 (EC 2.3.1.26), encoded by SOAT1 or SOAT2. Closed in the default model.
- cholesterol-ester-tridec + H2O → cholesterol + H+ + tridecylic acid in the endoplasmic reticulum. MAR03685 (EC 3.1.1.13), encoded by LIPA or CEL. Closed in the default model.
- cholesterol + myristoyl-CoA → cholesterol-ester-myrist + CoA in the endoplasmic reticulum. MAR03627 (EC 2.3.1.26), encoded by SOAT1 or SOAT2. Closed in the default model.
- cholesterol-ester-myrist + H2O → cholesterol + H+ + myristic acid in the endoplasmic reticulum. MAR03686 (EC 3.1.1.13), encoded by LIPA or CEL. Closed in the default model.
- (9E)-tetradecenoyl-CoA + cholesterol → cholesterol-ester-9-tetrade + CoA in the endoplasmic reticulum. MAR03628 (EC 2.3.1.26), encoded by SOAT1 or SOAT2. Closed in the default model.
- cholesterol-ester-9-tetrade + H2O → (9E)-tetradecenoic acid + cholesterol + H+ in the endoplasmic reticulum. MAR03687 (EC 3.1.1.13), encoded by LIPA or CEL. Closed in the default model.
- (7Z)-tetradecenoyl-CoA + cholesterol → cholesterol-ester-7-tetrade + CoA in the endoplasmic reticulum. MAR03629 (EC 2.3.1.26), encoded by SOAT1 or SOAT2. Closed in the default model.
- cholesterol-ester-7-tetrade + H2O → (7Z)-tetradecenoic acid + cholesterol + H+ in the endoplasmic reticulum. MAR03688 (EC 3.1.1.13), encoded by LIPA or CEL. Closed in the default model.
- 5-tetradecenoyl-CoA + cholesterol → cholesterol-ester-5-tetra + CoA in the endoplasmic reticulum. MAR03630 (EC 2.3.1.26), encoded by SOAT1 or SOAT2. Closed in the default model.
- cholesterol-ester-5-tetra + H2O → cholesterol + H+ + physeteric acid in the endoplasmic reticulum. MAR03689 (EC 3.1.1.13), encoded by LIPA or CEL. Closed in the default model.
- cholesterol + pentadecanoyl-CoA → cholesterol-ester-penta + CoA in the endoplasmic reticulum. MAR03631 (EC 2.3.1.26), encoded by SOAT1 or SOAT2. Closed in the default model.
- cholesterol-ester-penta + H2O → cholesterol + H+ + pentadecylic acid in the endoplasmic reticulum. MAR03690 (EC 3.1.1.13), encoded by LIPA or CEL. Closed in the default model.
- cholesterol + palmitoyl-CoA → cholesterol-ester-palm + CoA in the endoplasmic reticulum. MAR03632 (EC 2.3.1.26), encoded by SOAT1 or SOAT2. PMID 2760547, 7822296, 9242919. Closed in the default model.
- cholesterol-ester-palm + H2O → cholesterol + H+ + palmitate in the endoplasmic reticulum. MAR03691 (EC 3.1.1.13), encoded by LIPA or CEL. PMID 11230747, 8112342. Closed in the default model.
- 7-hexadecenoyl-CoA + cholesterol → cholesterol-ester-7-hexa + CoA in the endoplasmic reticulum. MAR03633 (EC 2.3.1.26), encoded by SOAT1 or SOAT2. Closed in the default model.
- cholesterol-ester-7-hexa + H2O → 7-palmitoleic acid + cholesterol + H+ in the endoplasmic reticulum. MAR03692 (EC 3.1.1.13), encoded by LIPA or CEL. Closed in the default model.
- cholesterol + palmitoleoyl-CoA → cholesterol-ester-palmn + CoA in the endoplasmic reticulum. MAR03634 (EC 2.3.1.26), encoded by SOAT1 or SOAT2. PMID 2760547, 7822296, 9242919. Closed in the default model.
- cholesterol-ester-palmn + H2O → cholesterol + H+ + palmitolate in the endoplasmic reticulum. MAR03693 (EC 3.1.1.13), encoded by LIPA or CEL. PMID 11230747, 8112342. Closed in the default model.
- cholesterol + heptadecanoyl-CoA → cholesterol-ester-hepta + CoA in the endoplasmic reticulum. MAR03635 (EC 2.3.1.26), encoded by SOAT1 or SOAT2. Closed in the default model.
- cholesterol-ester-hepta + H2O → cholesterol + H+ + margaric acid in the endoplasmic reticulum. MAR03694 (EC 3.1.1.13), encoded by LIPA or CEL. Closed in the default model.
- (10Z)-heptadecenoyl-CoA + cholesterol → cholesterol-ester-10-hepta + CoA in the endoplasmic reticulum. MAR03636 (EC 2.3.1.26), encoded by SOAT1 or SOAT2. Closed in the default model.
- cholesterol-ester-10-hepta + H2O → (10Z)-heptadecenoic acid + cholesterol + H+ in the endoplasmic reticulum. MAR03695 (EC 3.1.1.13), encoded by LIPA or CEL. Closed in the default model.
- 9-heptadecenoyl-CoA + cholesterol → cholesterol-ester-9-heptade + CoA in the endoplasmic reticulum. MAR03637 (EC 2.3.1.26), encoded by SOAT1 or SOAT2. Closed in the default model.
- cholesterol-ester-9-heptade + H2O → 9-heptadecylenic acid + cholesterol + H+ in the endoplasmic reticulum. MAR03696 (EC 3.1.1.13), encoded by LIPA or CEL. Closed in the default model.
- cholesterol + stearoyl-CoA → cholesterol-ester-stea + CoA in the endoplasmic reticulum. MAR03638 (EC 2.3.1.26), encoded by SOAT1 or SOAT2. PMID 2760547, 7822296, 9242919. Closed in the default model.
- cholesterol-ester-stea + H2O → cholesterol + H+ + stearate in the endoplasmic reticulum. MAR03697 (EC 3.1.1.13), encoded by LIPA or CEL. PMID 11230747, 8112342. Closed in the default model.
- (13Z)-octadecenoyl-CoA + cholesterol → cholesterol-ester-13-octade + CoA in the endoplasmic reticulum. MAR03639 (EC 2.3.1.26), encoded by SOAT1 or SOAT2. Closed in the default model.
- cholesterol-ester-13-octade + H2O → (13Z)-octadecenoic acid + cholesterol + H+ in the endoplasmic reticulum. MAR03698 (EC 3.1.1.13), encoded by LIPA or CEL. Closed in the default model.
- cholesterol + cis-vaccenoyl-CoA → cholesterol-ester-cis-vac + CoA in the endoplasmic reticulum. MAR03640 (EC 2.3.1.26), encoded by SOAT1 or SOAT2. Closed in the default model.
- cholesterol-ester-cis-vac + H2O → cholesterol + cis-vaccenic acid + H+ in the endoplasmic reticulum. MAR03699 (EC 3.1.1.13), encoded by LIPA or CEL. Closed in the default model.
- cholesterol + oleoyl-CoA → cholesterol-ester-ol + CoA in the endoplasmic reticulum. MAR03641 (EC 2.3.1.26), encoded by SOAT1 or SOAT2. PMID 2760547, 7822296, 9242919. Closed in the default model.
- cholesterol-ester-ol + H2O → cholesterol + H+ + oleate in the endoplasmic reticulum. MAR03700 (EC 3.1.1.13), encoded by LIPA or CEL. PMID 11230747, 8112342. Closed in the default model.
- (9E)-octadecenoyl-CoA + cholesterol → cholesterol-ester-9-octa + CoA in the endoplasmic reticulum. MAR03642 (EC 2.3.1.26), encoded by SOAT1 or SOAT2. Closed in the default model.
- cholesterol-ester-9-octa + H2O → cholesterol + elaidate + H+ in the endoplasmic reticulum. MAR03701 (EC 3.1.1.13), encoded by LIPA or CEL. Closed in the default model.
- (7Z)-octadecenoyl-CoA + cholesterol → cholesterol-ester-7-octade + CoA in the endoplasmic reticulum. MAR03643 (EC 2.3.1.26), encoded by SOAT1 or SOAT2. Closed in the default model.
- (6Z,9Z)-octadecadienoyl-CoA + cholesterol → cholesterol-ester-6,9-octa + CoA in the endoplasmic reticulum. MAR03644 (EC 2.3.1.26), encoded by SOAT1 or SOAT2. Closed in the default model.
- cholesterol-ester-6,9-octa + H2O → (6Z,9Z)-octadecadienoic acid + cholesterol + H+ in the endoplasmic reticulum. MAR03703 (EC 3.1.1.13), encoded by LIPA or CEL. Closed in the default model.
- cholesterol + nonadecanoyl-CoA → cholesterol-ester-nanode + CoA in the endoplasmic reticulum. MAR03645 (EC 2.3.1.26), encoded by SOAT1 or SOAT2. Closed in the default model.
- cholesterol-ester-nanode + H2O → cholesterol + H+ + nonadecylic acid in the endoplasmic reticulum. MAR03704 (EC 3.1.1.13), encoded by LIPA or CEL. Closed in the default model.
- cholesterol + eicosanoyl-CoA → cholesterol-ester-eico + CoA in the endoplasmic reticulum. MAR03646 (EC 2.3.1.26), encoded by SOAT1 or SOAT2. Closed in the default model.
- cholesterol-ester-eico + H2O → cholesterol + eicosanoate + H+ in the endoplasmic reticulum. MAR03705 (EC 3.1.1.13), encoded by LIPA or CEL. Closed in the default model.
- (13Z)-eicosenoyl-CoA + cholesterol → cholesterol-ester-13-eicose + CoA in the endoplasmic reticulum. MAR03647 (EC 2.3.1.26), encoded by SOAT1 or SOAT2. Closed in the default model.
- cholesterol-ester-13-eicose + H2O → (13Z)-eicosenoic acid + cholesterol + H+ in the endoplasmic reticulum. MAR03706 (EC 3.1.1.13), encoded by LIPA or CEL. Closed in the default model.
- (11Z)-eicosenoyl-CoA + cholesterol → cholesterol-ester-11-eico + CoA in the endoplasmic reticulum. MAR03648 (EC 2.3.1.26), encoded by SOAT1 or SOAT2. Closed in the default model.
- cholesterol-ester-11-eico + H2O → cholesterol + cis-gondoic acid + H+ in the endoplasmic reticulum. MAR03707 (EC 3.1.1.13), encoded by LIPA or CEL. Closed in the default model.
- 9-eicosenoyl-CoA + cholesterol → cholesterol-ester-9-eicose + CoA in the endoplasmic reticulum. MAR03649 (EC 2.3.1.26), encoded by SOAT1 or SOAT2. Closed in the default model.
- cholesterol-ester-9-eicose + H2O → 9-eicosenoic acid + cholesterol + H+ in the endoplasmic reticulum. MAR03708 (EC 3.1.1.13), encoded by LIPA or CEL. Closed in the default model.
- (8Z,11Z)-eicosadienoyl-CoA + cholesterol → cholesterol-ester-8,11-eico + CoA in the endoplasmic reticulum. MAR03650 (EC 2.3.1.26), encoded by SOAT1 or SOAT2. Closed in the default model.
- cholesterol-ester-8,11-eico + H2O → 8,11-eicosadienoic acid + cholesterol + H+ in the endoplasmic reticulum. MAR03709 (EC 3.1.1.13), encoded by LIPA or CEL. Closed in the default model.
- (5Z,8Z,11Z)-eicosatrienoyl-CoA + cholesterol → cholesterol-ester-5,8,11-eico + CoA in the endoplasmic reticulum. MAR03651 (EC 2.3.1.26), encoded by SOAT1 or SOAT2. Closed in the default model.
- cholesterol-ester-5,8,11-eico + H2O → cholesterol + H+ + mead acid in the endoplasmic reticulum. MAR03710 (EC 3.1.1.13), encoded by LIPA or CEL. Closed in the default model.
- cholesterol + heneicosanoyl-CoA → cholesterol-ester-heneico + CoA in the endoplasmic reticulum. MAR03652 (EC 2.3.1.26), encoded by SOAT1 or SOAT2. Closed in the default model.
- cholesterol-ester-heneico + H2O → cholesterol + H+ + henicosanoic acid in the endoplasmic reticulum. MAR03711 (EC 3.1.1.13), encoded by LIPA or CEL. Closed in the default model.
- cholesterol + docosanoyl-CoA → cholesterol-ester-docosa + CoA in the endoplasmic reticulum. MAR03653 (EC 2.3.1.26), encoded by SOAT1 or SOAT2. Closed in the default model.
- cholesterol-ester-docosa + H2O → behenic acid + cholesterol + H+ in the endoplasmic reticulum. MAR03712 (EC 3.1.1.13), encoded by LIPA or CEL. Closed in the default model.
- (13Z)-docosenoyl-CoA + cholesterol → cholesterol-ester-13-docose + CoA in the endoplasmic reticulum. MAR03654 (EC 2.3.1.26), encoded by SOAT1 or SOAT2. Closed in the default model.
- cholesterol-ester-13-docose + H2O → cholesterol + cis-erucic acid + H+ in the endoplasmic reticulum. MAR03713 (EC 3.1.1.13), encoded by LIPA or CEL. Closed in the default model.
- (11Z)-docosenoyl-CoA + cholesterol → cholesterol-ester-11-docose + CoA in the endoplasmic reticulum. MAR03655 (EC 2.3.1.26), encoded by SOAT1 or SOAT2. Closed in the default model.
- cholesterol-ester-11-docose + H2O → cholesterol + cis-cetoleic acid + H+ in the endoplasmic reticulum. MAR03714 (EC 3.1.1.13), encoded by LIPA or CEL. Closed in the default model.
- cholesterol + tricosanoyl-CoA → cholesterol-ester-trico + CoA in the endoplasmic reticulum. MAR03656 (EC 2.3.1.26), encoded by SOAT1 or SOAT2. Closed in the default model.
- cholesterol-ester-trico + H2O → cholesterol + H+ + tricosanoic acid in the endoplasmic reticulum. MAR03715 (EC 3.1.1.13), encoded by LIPA or CEL. Closed in the default model.
- cholesterol + tetracosanoyl-CoA → cholesterol-ester-tetraco + CoA in the endoplasmic reticulum. MAR03657 (EC 2.3.1.26), encoded by SOAT1 or SOAT2. Closed in the default model.
- cholesterol-ester-tetraco + H2O → cholesterol + H+ + lignocerate in the endoplasmic reticulum. MAR03716 (EC 3.1.1.13), encoded by LIPA or CEL. Closed in the default model.
- (15Z)-tetracosenoyl-CoA + cholesterol → cholesterol-ester-15-tetra + CoA in the endoplasmic reticulum. MAR03658 (EC 2.3.1.26), encoded by SOAT1 or SOAT2. Closed in the default model.
- cholesterol-ester-15-tetra + H2O → cholesterol + H+ + nervonic acid in the endoplasmic reticulum. MAR03717 (EC 3.1.1.13), encoded by LIPA or CEL. Closed in the default model.
- cholesterol + hexacosanoyl-CoA → cholesterol-ester-hexacosa + CoA in the endoplasmic reticulum. MAR03659 (EC 2.3.1.26), encoded by SOAT1 or SOAT2. Closed in the default model.
- cholesterol-ester-hexacosa + H2O → cerotic acid + cholesterol + H+ in the endoplasmic reticulum. MAR03718 (EC 3.1.1.13), encoded by LIPA or CEL. Closed in the default model.
- cholesterol + hexacosenoyl-CoA → cholesterol-ester-hexecose + CoA in the endoplasmic reticulum. MAR03660 (EC 2.3.1.26), encoded by SOAT1 or SOAT2. Closed in the default model.
- cholesterol-ester-hexecose + H2O → cholesterol + H+ + ximenic acid in the endoplasmic reticulum. MAR03719 (EC 3.1.1.13), encoded by LIPA or CEL. Closed in the default model.
- cholesterol + linolenoyl-CoA → cholesterol-ester-linolen + CoA in the endoplasmic reticulum. MAR03661 (EC 2.3.1.26), encoded by SOAT1 or SOAT2. PMID 2760547, 7822296, 9242919. Closed in the default model.
- cholesterol-ester-linolen + H2O → cholesterol + H+ + linolenate in the endoplasmic reticulum. MAR03720 (EC 3.1.1.13), encoded by LIPA or CEL. PMID 11230747, 8112342. Closed in the default model.
- (6Z,9Z,12Z,15Z)-octadecatetraenoyl-CoA + cholesterol → cholesterol-ester-6,9,12,15-octa + CoA in the endoplasmic reticulum. MAR03662 (EC 2.3.1.26), encoded by SOAT1 or SOAT2. Closed in the default model.
- cholesterol-ester-6,9,12,15-octa + H2O → cholesterol + H+ + stearidonic acid in the endoplasmic reticulum. MAR03721 (EC 3.1.1.13), encoded by LIPA or CEL. Closed in the default model.
- (8Z,11Z,14Z,17Z)-eicosatetraenoyl-CoA + cholesterol → cholesterol-ester-8,11,14,17-eico + CoA in the endoplasmic reticulum. MAR03663 (EC 2.3.1.26), encoded by SOAT1 or SOAT2. Closed in the default model.
- cholesterol-ester-8,11,14,17-eico + H2O → cholesterol + H+ + omega-3-arachidonic acid in the endoplasmic reticulum. MAR03722 (EC 3.1.1.13), encoded by LIPA or CEL. Closed in the default model.
- (5Z,8Z,11Z,14Z,17Z)-eicosapentaenoyl-CoA + cholesterol → cholesterol-ester-5,8,11,14,17-eico + CoA in the endoplasmic reticulum. MAR03664 (EC 2.3.1.26), encoded by SOAT1 or SOAT2. Closed in the default model.
- cholesterol-ester-5,8,11,14,17-eico + H2O → cholesterol + EPA + H+ in the endoplasmic reticulum. MAR03723 (EC 3.1.1.13), encoded by LIPA or CEL. Closed in the default model.
- (7Z,10Z,13Z,16Z,19Z)-docosapentaenoyl-CoA + cholesterol → cholesterol-ester-7,10,13,16,19-docosa + CoA in the endoplasmic reticulum. MAR03665 (EC 2.3.1.26), encoded by SOAT1 or SOAT2. Closed in the default model.
- cholesterol-ester-7,10,13,16,19-docosa + H2O → cholesterol + DPA + H+ in the endoplasmic reticulum. MAR03724 (EC 3.1.1.13), encoded by LIPA or CEL. Closed in the default model.
- (9Z,12Z,15Z,18Z,21Z)-tetracosapentaenoyl-CoA + cholesterol → cholesterol-ester-9,12,15,18,21-tetra + CoA in the endoplasmic reticulum. MAR03666 (EC 2.3.1.26), encoded by SOAT1 or SOAT2. Closed in the default model.
- cholesterol-ester-9,12,15,18,21-tetra + H2O → (9Z,12Z,15Z,18Z,21Z)-TPA + cholesterol + H+ in the endoplasmic reticulum. MAR03725 (EC 3.1.1.13), encoded by LIPA or CEL. Closed in the default model.
- (6Z,9Z,12Z,15Z,18Z,21Z)-tetracosahexaenoyl-CoA + cholesterol → cholesterol-ester-6,9,12,15,18,21-tetra + CoA in the endoplasmic reticulum. MAR03667 (EC 2.3.1.26), encoded by SOAT1 or SOAT2. Closed in the default model.
- cholesterol-ester-6,9,12,15,18,21-tetra + H2O → (6Z,9Z,12Z,15Z,18Z,21Z)-THA + cholesterol + H+ in the endoplasmic reticulum. MAR03726 (EC 3.1.1.13), encoded by LIPA or CEL. Closed in the default model.
- (4Z,7Z,10Z,13Z,16Z,19Z)-docosahexaenoyl-CoA + cholesterol → cholesterol-ester-4,7,10,13,16,19-doco + CoA in the endoplasmic reticulum. MAR03668 (EC 2.3.1.26), encoded by SOAT1 or SOAT2. Closed in the default model.
- cholesterol-ester-4,7,10,13,16,19-doco + H2O → cholesterol + DHA + H+ in the endoplasmic reticulum. MAR03727 (EC 3.1.1.13), encoded by LIPA or CEL. Closed in the default model.
- (11Z,14Z,17Z)-eicosatrienoyl-CoA + cholesterol → cholesterol-ester-11,14,17-eico + CoA in the endoplasmic reticulum. MAR03669 (EC 2.3.1.26), encoded by SOAT1 or SOAT2. Closed in the default model.
- cholesterol-ester-11,14,17-eico + H2O → (11Z,14Z,17Z)-eicosatrienoic acid + cholesterol + H+ in the endoplasmic reticulum. MAR03728 (EC 3.1.1.13), encoded by LIPA or CEL. Closed in the default model.
- 13,16,19-docosatrienoyl-CoA + cholesterol → cholesterol-ester-13,16,19-doco + CoA in the endoplasmic reticulum. MAR03670 (EC 2.3.1.26), encoded by SOAT1 or SOAT2. Closed in the default model.
- cholesterol-ester-13,16,19-doco + H2O → 13,16,19-docosatrienoic acid + cholesterol + H+ in the endoplasmic reticulum. MAR03729 (EC 3.1.1.13), encoded by LIPA or CEL. Closed in the default model.
- 10,13,16,19-docosatetraenoyl-CoA + cholesterol → cholesterol-ester-10,13,16,19-docosa + CoA in the endoplasmic reticulum. MAR03671 (EC 2.3.1.26), encoded by SOAT1 or SOAT2. Closed in the default model.
- 12,15,18,21-tetracosatetraenoyl-CoA + cholesterol → cholesterol-ester-12,15,18,21-tetracosa + CoA in the endoplasmic reticulum. MAR03672 (EC 2.3.1.26), encoded by SOAT1 or SOAT2. Closed in the default model.
- cholesterol + linoleoyl-CoA → cholesterol-ester-lin + CoA in the endoplasmic reticulum. MAR03673 (EC 2.3.1.26), encoded by SOAT1 or SOAT2. PMID 2760547, 7822296, 9242919. Closed in the default model.
- cholesterol-ester-lin + H2O → cholesterol + H+ + linoleate in the endoplasmic reticulum. MAR03732 (EC 3.1.1.13), encoded by LIPA or CEL. PMID 11230747, 8112342. Closed in the default model.
- cholesterol + gamma-linolenoyl-CoA → cholesterol-ester-gamma-lin + CoA in the endoplasmic reticulum. MAR03674 (EC 2.3.1.26), encoded by SOAT1 or SOAT2. PMID 2760547, 7822296, 9242919. Closed in the default model.
- cholesterol-ester-gamma-lin + H2O → cholesterol + gamma-linolenate + H+ in the endoplasmic reticulum. MAR03733 (EC 3.1.1.13), encoded by LIPA or CEL. PMID 11230747, 8112342. Closed in the default model.
- cholesterol + dihomo-gamma-linolenoyl-CoA → cholesterol-ester-dihomo-gamma + CoA in the endoplasmic reticulum. MAR03675 (EC 2.3.1.26), encoded by SOAT1 or SOAT2. Closed in the default model.
- cholesterol-ester-dihomo-gamma + H2O → cholesterol + dihomo-gamma-linolenate + H+ in the endoplasmic reticulum. MAR03734 (EC 3.1.1.13), encoded by LIPA or CEL. Closed in the default model.
- arachidonyl-CoA + cholesterol → cholesterol-ester-arach + CoA in the endoplasmic reticulum. MAR03676 (EC 2.3.1.26), encoded by SOAT1 or SOAT2. PMID 2760547, 7822296, 9242919. Closed in the default model.
- cholesterol-ester-arach + H2O → arachidonate + cholesterol + H+ in the endoplasmic reticulum. MAR03735 (EC 3.1.1.13), encoded by LIPA or CEL. PMID 11230747, 8112342. Closed in the default model.
- (7Z,10Z,13Z,16Z)-docosatetraenoyl-CoA + cholesterol → cholesterol-ester-7,10,13,16-docosa + CoA in the endoplasmic reticulum. MAR03677 (EC 2.3.1.26), encoded by SOAT1 or SOAT2. Closed in the default model.
- cholesterol-ester-7,10,13,16-docosa + H2O → adrenic acid + cholesterol + H+ in the endoplasmic reticulum. MAR03736 (EC 3.1.1.13), encoded by LIPA or CEL. Closed in the default model.
- (9Z,12Z,15Z,18Z)-tetracosatetraenoyl-CoA + cholesterol → cholesterol-ester-9,12,15,18-tetraco + CoA in the endoplasmic reticulum. MAR03678 (EC 2.3.1.26), encoded by SOAT1 or SOAT2. Closed in the default model.
- cholesterol-ester-9,12,15,18-tetraco + H2O → (9Z,12Z,15Z,18Z)-TTA + cholesterol + H+ in the endoplasmic reticulum. MAR03737 (EC 3.1.1.13), encoded by LIPA or CEL. Closed in the default model.
- (6Z,9Z,12Z,15Z,18Z)-tetracosapentaenoyl-CoA + cholesterol → cholesterol-ester-6,9,12,15,18-tetraco + CoA in the endoplasmic reticulum. MAR03679 (EC 2.3.1.26), encoded by SOAT1 or SOAT2. Closed in the default model.
- cholesterol-ester-6,9,12,15,18-tetraco + H2O → (6Z,9Z,12Z,15Z,18Z)-TPA + cholesterol + H+ in the endoplasmic reticulum. MAR03738 (EC 3.1.1.13), encoded by LIPA or CEL. Closed in the default model.
- (4Z,7Z,10Z,13Z,16Z)-docosapentaenoyl-CoA + cholesterol → cholesterol-ester-4,7,10,13,16-docosa + CoA in the endoplasmic reticulum. MAR03680 (EC 2.3.1.26), encoded by SOAT1 or SOAT2. Closed in the default model.
- cholesterol-ester-4,7,10,13,16-docosa + H2O → (4Z,7Z,10Z,13Z,16Z)-DPA + cholesterol + H+ in the endoplasmic reticulum. MAR03739 (EC 3.1.1.13), encoded by LIPA or CEL. Closed in the default model.
- (11Z,14Z)-eicosadienoyl-CoA + cholesterol → cholesterol-ester-11,14-eicosa + CoA in the endoplasmic reticulum. MAR03681 (EC 2.3.1.26), encoded by SOAT1 or SOAT2. Closed in the default model.
- cholesterol-ester-11,14-eicosa + H2O → (11Z,14Z)-eicosadienoic acid + cholesterol + H+ in the endoplasmic reticulum. MAR03740 (EC 3.1.1.13), encoded by LIPA or CEL. Closed in the default model.
- (13Z,16Z)-docosadienoyl-CoA + cholesterol → cholesterol-ester-13,16-docosa + CoA in the endoplasmic reticulum. MAR03682 (EC 2.3.1.26), encoded by SOAT1 or SOAT2. Closed in the default model.
- cholesterol-ester-13,16-docosa + H2O → (13Z,16Z)-docosadienoic acid + cholesterol + H+ in the endoplasmic reticulum. MAR03741 (EC 3.1.1.13), encoded by LIPA or CEL. Closed in the default model.
- 10,13,16-docosatrienoyl-CoA + cholesterol → cholesterol-ester-10,13,16-docosa + CoA in the endoplasmic reticulum. MAR03683 (EC 2.3.1.26), encoded by SOAT1 or SOAT2. Closed in the default model.